A KEGG organism pathway
Organism: Sulfobacillus acidophilus DSM 10332 (Prokaryotes > Bacteria > Clostridia > Sulfobacillus)
Projected from a reference pathway through KEGG orthologs, so not all of it need apply to this organism.

[Interactions and regulation (reference wiring, genes placed by orthology)]
* Sulac_3180 [ptsI] activates Sulac_0933 [ptsH]/Sulac_3179 [ptsH] by phosphorylation.
* Sulac_0933 [ptsH]/Sulac_3179 [ptsH] activates Sulac_3175 [fruA]/Sulac_3178 [fruB] by phosphorylation.
* Sulac_2209 [fruK]/Sulac_3176 [fruK] is linked to beta-D-Fructose 1,6-bisphosphate (relation type not given).

[Genes]
* Sulac_3180: phosphoenolpyruvate--protein phosphotransferase [K08483; EC 2.7.3.9]
* Sulac_0933: Phosphotransferase system, phosphocarrier protein HPr [K02784]
* Sulac_3179: Phosphotransferase system, phosphocarrier protein HPr [K02784]
* Sulac_3175: PTS system D-fructose-specific IIC component (F1P-forming), Frc family [K02770; EC 2.7.1.202]
* Sulac_3178: putative PTS IIA-like nitrogen-regulatory protein PtsN [K02768; EC 2.7.1.202]
* Sulac_2209: 1-phosphofructokinase [K00882; EC 2.7.1.56]
* Sulac_3176: fructose-1-phosphate kinase [K00882; EC 2.7.1.56]

Name of this pathway: Phosphotransferase system (PTS) - Sulfobacillus acidophilus DSM 10332
KEGG pathway sap02060
Class: Environmental Information Processing > Membrane transport

The phosphoenolpyruvate (PEP)-dependent phosphotransferase system (PTS) is a major mechanism used by bacteria for uptake of carbohydrates, particularly hexoses, hexitols, and disaccharides, where the source of energy is from PEP. The PTS consists of two general components, enzyme I (EI) and histidine phosphocarrier protein (HPr), and of membrane-bound sugar specific permeases (enzymes II). Each enzyme II (EII) complex consists of one or two hydrophobic integral membrane domains (domains C and D) and two hydrophilic domains (domains A and B). EII complexes may exist as distinct proteins or as a single multidomain protein. The PTS catalyzes the uptake of carbohydrates and their conversion into their respective phosphoesters during transport. There are four successive phosphoryl transfers in the PTS. Initial autophosphorylation of EI, using PEP as a substrate, is followed by transfer of the phosphoryl group from EI to HPr. EIIA catalyzes the self-phosphoryl transfer from HPr after which the phosphoryl group is transferred to histidine or cysteine residues of EIIB. The sugar is transported through the membrane-bound EIIC and is phosphorylated by the appropriate sugar-specific EIIB.
